Cardiolipin Biosynthesis CL(14:0/20:3(11Z,14Z,17Z)/20:4(5Z,8Z,11Z,14Z)/18:1(9Z)) (SMP0661561)

Organism: Rattus norvegicus
Category: Metabolite Pathway / Metabolic
Propagated by homology from SMP0221043

Summary:
Cardiolipin (CL) is an important component of the inner mitochondrial membrane where it constitutes about 20% of the total lipid composition. It is essential for the optimal function of numerous enzymes that are involved in mitochondrial energy metabolism (Wikipedia). Cardiolipin biosynthesis occurs mainly in the mitochondria, but there also exists an alternative synthesis route for CDP-diacylglycerol that takes place in the endoplasmic reticulum. This second route may supplement this pathway. All membrane-localized enzymes are coloured dark green in the image. First, dihydroxyacetone phosphate (or glycerone phosphate) from glycolysis is used by the cytosolic enzyme glycerol-3-phosphate dehydrogenase [NAD(+)] to synthesize sn-glycerol 3-phosphate. Second, the mitochondrial outer membrane enzyme glycerol-3-phosphate acyltransferase esterifies an acyl-group to the sn-1 position of sn-glycerol 3-phosphate to form 1-acyl-sn-glycerol 3-phosphate (lysophosphatidic acid or LPA). Third, the enzyme 1-acyl-sn-glycerol-3-phosphate acyltransferase converts LPA into phosphatidic acid (PA or 1,2-diacyl-sn-glycerol 3-phosphate) by esterifying an acyl-group to the sn-2 position of the glycerol backbone. PA is then transferred to the inner mitochondrial membrane to continue cardiolipin synthesis. Fourth, magnesium-dependent phosphatidate cytidylyltransferase catalyzes the conversion of PA into CDP-diacylglycerol. Fifth, CDP-diacylglycerol--glycerol-3-phosphate 3-phosphatidyltransferase synthesizes phosphatidylglycerophosphate (PGP). Sixth, phosphatidylglycerophosphatase and protein-tyrosine phosphatase dephosphorylates PGP to form phosphatidylglycerol (PG). Last, cardiolipin synthase catalyzes the synthesis of cardiolipin by transferring a phosphatidyl group from a second CDP-diacylglycerol to PG. It requires a divalent metal cation cofactor.

References:
PMID 15057822, PMID 22673903, PMID 15489334, PMID 15632090